Path2Models BMID000000141941: Riboflavin metabolism
Organism: Vibrio anguillarum (strain ATCC 68554 / 775)
11 reactions and 8 genes.
The model assigns no subsystems; reactions are grouped by the KEGG pathway of their KEGG reaction, so a group may be only a fragment of its pathway. Arrows are two-way because the pipeline did not curate directions.

1. ATP:FMN adenylyltransferase (MNXR55426_i), EC 2.7.7.2
   H(+) + ATP + flavin mononucleotide <-> diphosphate(3-) + FAD  (intracellular)
   Genes: VAA_00410
   KEGG R00161

2. GTP 7,8-8,9-dihydrolase (diphosphate-forming) (MNXR2835_i), EC 3.5.4.25
   3 H2O + GTP <-> 2 H(+) + diphosphate(3-) + formate + 2,5-diamino-4-hydroxy-6-(5-phosphonatoribosylamino)pyrimidine(3-)  (intracellular)
   Genes: VAA_01394 or VAA_03857
   KEGG R00425

3. 2,5-Diamino-6-hydroxy-4-(5-phosphoribosylamino)-pyrimidine 2-aminohydrolase (MNXR1583_i), EC 3.5.4.26
   H(+) + H2O + 2,5-diamino-4-hydroxy-6-(5-phosphonatoribosylamino)pyrimidine(3-) <-> NH4(+) + 5-amino-6-(5-phospho-D-ribosylamino)uracil  (intracellular)
   Genes: VAA_03589
   KEGG R03459

4. 5-amino-6-(5-phosphoribitylamino)uracil:NADP+ 1'-oxidoreductase (MNXR745_i), EC 1.1.1.193
   H(+) + 5-amino-6-(5-phospho-D-ribosylamino)uracil + NADPH <-> 5-amino-6-(5-phospho-D-ribitylamino)uracil + NADP(+)  (intracellular)
   Genes: VAA_03589
   KEGG R03458

5. FMNH2:NADP+ oxidoreductase (MNXR55424_i), EC 1.5.1.-, 1.5.1.29, 1.5.1.38, 1.5.1.39
   2 H(+) + flavin mononucleotide + NADPH <-> FMNH2 + NADP(+)  (intracellular)
   Genes: VAA_00609
   KEGG R05706

6. FMNH2:NAD+ oxidoreductase (MNXR55427_i), EC 1.5.1.-, 1.5.1.29, 1.5.1.39, 1.5.1.41, 1.5.1.42
   2 H(+) + NADH(2-) + flavin mononucleotide <-> FMNH2 + NAD(+)  (intracellular)
   Genes: VAA_00609
   KEGG R05705

7. D-ribulose 5-phosphate formate-lyase (L-3,4-dihydroxybutan-2-one 4-phosphate-forming) (MNXR55201_i), EC 4.1.99.12
   H(+) + 1-deoxy-L-glycero-tetrulose 4-phosphate + formate <-> D-ribulose 5-phosphate(2-)  (intracellular)
   Genes: VAA_01933 or VAA_03857
   KEGG R07281

8. ATP:riboflavin 5'-phosphotransferase (MNXR55877_i), EC 2.7.1.26
   H(+) + flavin mononucleotide + ADP <-> riboflavin + ATP  (intracellular)
   Genes: VAA_00410
   KEGG R00549

9. 6,7-Dimethyl-8-(1-D-ribityl)lumazine:6,7-dimethyl-8-(1-D-ribityl)lumazine 2,3-butanediyltransferase (MNXR4584_i), EC 2.5.1.9
   H(+) + riboflavin + 5-amino-6-(D-ribitylamino)uracil <-> H(+) + 2 6,7-dimethyl-8-(1-D-ribityl)lumazine  (intracellular)
   Genes: VAA_03588
   KEGG R00066

10. 5-amino-6-(D-ribitylamino)uracil butanedionetransferase (MNXR55878_i), EC 2.5.1.78, 2.5.1.9
   H(+) + 6,7-dimethyl-8-(1-D-ribityl)lumazine + 2 H2O + phosphate <-> H(+) + 1-deoxy-L-glycero-tetrulose 4-phosphate + 5-amino-6-(D-ribitylamino)uracil  (intracellular)
   Genes: VAA_03586
   KEGG R04457

11. CTP:riboflavin 5'-phosphotransferase (MNXR57281_i), EC 2.7.1.161
   H(+) + CDP + flavin mononucleotide <-> riboflavin + CTP(3-)  (intracellular)
   Genes: VAA_00410
   KEGG R08574